SRR9220595.asm1 (Gibbons-Lab/2021_microbiome_course_data): Butanoate metabolism
Organism: an organism or community that the file does not name
17 reactions and 24 genes.
The model file names no subsystems; reactions are grouped by the subsystem or pathway that their identifiers have in BiGG, VMH, KEGG or MetaCyc, so a group may be only a fragment of its pathway.

1. Alcohol dehydrogenase (butanol) NADP depnedent (ALCD4y), EC 1.1.1.-, 1.1.1.1, 1.1.1.188, 1.1.1.2, 1.1.1.21
   Butanol + NADP+ -> Butanal + H+ + NADPH  (cytosol)
   Genes: k141_423_10

2. Butanol synthase (BTS), EC 1.1.1.-
   Butanal + H+ + NADH <-> 1-Butanol + NAD+  (cytosol)
   Genes: k141_1_22 or k141_221_21 or k141_423_10 or k141_429_39 or k141_472_58 or k141_745_257

3. Butanol synthase (NADPH) (BTS_nadph), EC 1.1.1.-, 1.1.1.1, 1.1.1.188, 1.1.1.2, 1.1.1.21
   Butanal + H+ + NADPH -> 1-Butanol + NADP+  (cytosol)
   Genes: k141_376_5 or k141_423_10

4. 3-HYDROXYBUTYRATE-DEHYDROGENASE-RXN (BDH), EC 1.1.1.30
   (R)-3-Hydroxybutanoate + NAD+ <-> Acetoacetate + H+ + NADH  (cytosol)
   Genes: k141_352_23

5. BNOCA
   Butanoyl-CoA + H+ + NADPH -> Butanal + CoA + NADP+  (cytosol)
   Genes: k141_423_10

6. Butyryl-coA reductase (NADH) (BTCOARx), EC 1.2.1.10, 1.2.1.57, 1.2.1.87
   Butanoyl-CoA + H+ + NADH -> Butanal + CoA + NAD+  (cytosol)
   Genes: k141_423_10

7. R R  butanediol dehydrogenase (BTDD_RR), EC 1.1.1.4
   R R 2 3 Butanediol + NAD+ <-> R Acetoin + H+ + NADH  (cytosol)
   Genes: k141_461_1 or k141_472_56 or k141_642_2 or k141_739_102 or k141_745_101

8. Acetoin dehydrogenase (ACTD), EC 1.1.1.303
   R Acetoin + NAD+ -> Diacetyl + H+ + NADH  (cytosol)
   Genes: k141_352_23 or k141_745_257

9. ACTD_1
   Diacetyl + NADH + H+ -> R Acetoin + NAD+  (cytosol)
   Genes: k141_345_62

10. Acetoin dehydrogenase (ACTDa)
   R Acetoin + NADP+ -> Diacetyl + H+ + NADPH  (cytosol)
   Genes: k141_352_23 or k141_745_257

11. SAOR
   Diacetyl + NADH + H+ -> S-acetoin + NAD+  (cytosol)
   Genes: k141_345_62

12. AAAN
   Acetaldehyde + Acetyl-CoA + H+ + NADH <-> S-acetoin + CoA + NAD+  (cytosol)
   Genes: k141_1_104

13. 3-Hydroxybutanoyl-CoA:NADP+ oxidoreductase (HBCO_nadp), EC 1.1.1.157, 1.1.1.35
   Acetoacetyl-CoA + H+ + NADPH <-> (S)-3-Hydroxybutanoyl-CoA + NADP+  (cytosol)
   Genes: k141_106_7

14. HCO3 equilibration reaction (HCO3E), EC 4.2.1.1
   CO2 + H2O <-> H+ + Bicarbonate  (cytosol)
   Genes: k141_250_28 or k141_345_153 or k141_461_166 (can also be spontaneous)

15. HMGL_2
   Hydroxymethylglutaryl CoA -> Acetoacetate + Acetyl-CoA  (cytosol)
   Genes: k141_106_8 or k141_106_9 or k141_219_55 or k141_504_75

16. Phosphate butyryltransferase (PBUTT), EC 2.3.1.19
   Butanoyl-CoA + Phosphate <-> Butanoyl phosphate + CoA  (cytosol)
   Genes: k141_219_91

17. VACOAI_2
   4 H+ + Vinylacetyl-CoA <-> Crotonyl-CoA  (cytosol)

Genes: k141_1_104, k141_352_23, k141_745_257, k141_345_62, k141_423_10, k141_461_1, k141_472_56, k141_642_2, k141_739_102, k141_745_101, k141_1_22, k141_221_21, k141_429_39, k141_472_58, k141_376_5, k141_106_7, k141_250_28, k141_345_153, k141_461_166, k141_106_8, k141_106_9, k141_219_55, k141_504_75, k141_219_91